Glycerophospholipid metabolism in an organism or community that the file does not name
Subsystem of ST32124_grampos_2022gapclosed (jeremymchacon/comets_protocols), a genome-scale metabolic model of an organism or community that the file does not name. It holds 102 reactions and 24 genes.
The model file names no subsystems; reactions are grouped by the subsystem or pathway that their identifiers have in BiGG, VMH, KEGG or MetaCyc, so a group may be only a fragment of its pathway.

1. 2-acyl-glycerophospho-ethanolamine acyltransferase (n-C12:0)
   2-Acyl-sn-glycero-3-phosphoethanolamine (n-C12:0) + ATP + Dodecanoate (n-C12:0) => AMP + Phosphatidylethanolamine (didodecanoyl, n-C12:0) + Diphosphate  (cytosol)

2. 2-acyl-glycerophospho-ethanolamine acyltransferase (n-C14:0)
   2-Acyl-sn-glycero-3-phosphoethanolamine (n-C14:0) + ATP + Tetradecanoate (n-C14:0) => AMP + Phosphatidylethanolamine (ditetradecanoyl, n-C14:0) + Diphosphate  (cytosol)

3. Acyl-(acyl carrier protein):phosphate acyltransferase (C18:1)
   H+ + Cis-octadec-11-enoyl-[acyl-carrier protein] (n-C18:1) + Phosphate => Acyl carrier protein + Octadecanoyl-phosphate (n-C18:1)  (cytosol)

4. Acylphosphatase (C18:1)
   H2O + Octadecanoyl-phosphate (n-C18:1) => 2 H+ + Octadecenoate (n-C18:1) + Phosphate  (cytosol)
   Genes: G_ST2760735297 or ST2760737184

5. 2-acyl-glycerophospho-ethanolamine acyltransferase (n-C18:1)
   2-Acyl-sn-glycero-3-phosphoethanolamine (n-C18:1) + ATP + Octadecenoate (n-C18:1) => AMP + Phosphatidylethanolamine (dioctadec-11-enoyl, n-C18:1) + Diphosphate  (cytosol)

6. Aldose reductase (acetol)
   Acetol + H+ + NADH => (R)-Propane-1,2-diol + NAD+  (cytosol)

7. Glycerophosphodiester phosphodiesterase (Glycerophosphocholine), EC 3.1.4.46
   Sn-Glycero-3-phosphocholine + H2O => Choline + Glycerol 3-phosphate + H+  (cytosol)
   Genes: G_ST2760737090 or ST2760741011 or ST2760742087

8. Glycerol-3-phosphate acyltransferase (C12:0), EC 2.3.1.15
   Dodecanoyl-ACP (n-C12:0ACP) + Glycerol 3-phosphate => 1-dodecanoyl-sn-glycerol 3-phosphate + Acyl carrier protein  (cytosol)

9. 1-tetradecanoyl-sn-glycerol 3-phosphate O-acyltransferase (n-C12:0), EC 2.3.1.51
   1-dodecanoyl-sn-glycerol 3-phosphate + Dodecanoyl-ACP (n-C12:0ACP) => Acyl carrier protein + 1,2-didodecanoyl-sn-glycerol 3-phosphate  (cytosol)
   Genes: ST2760735727

10. CDP-diacylglycerol synthetase (n-C12:0), EC 2.7.7.41
   CTP + H+ + 1,2-didodecanoyl-sn-glycerol 3-phosphate => CDP-1,2-didodecanoylglycerol + Diphosphate  (cytosol)

11. Phosphatidylglycerol synthase (n-C12:0), EC 2.7.8.5
   CDP-1,2-didodecanoylglycerol + Glycerol 3-phosphate => CMP + H+ + Phosphatidylglycerophosphate (didodecanoyl, n-C12:0)  (cytosol)

12. Phosphatidylglycerol phosphate phosphatase (n-C14:0), EC 3.1.3.27
   H2O + Phosphatidylglycerophosphate (didodecanoyl, n-C12:0) => Phosphatidylglycerol (didodecanoyl, n-C12:0) + Phosphate  (cytosol)
   Genes: ST2760735338

13. Phosphatidate phosphatase (n-C12:0)
   H2O + 1,2-didodecanoyl-sn-glycerol 3-phosphate => 1,2-Diacyl-sn-glycerol (didodecanoyl, n-C12:0) + Phosphate  (cytosol)
   Genes: ST2760735338

14. Diacylglycerol kinase (n-C12:0)
   1,2-Diacyl-sn-glycerol (didodecanoyl, n-C12:0) + ATP => ADP + H+ + 1,2-didodecanoyl-sn-glycerol 3-phosphate  (cytosol)
   Genes: ST2760736735

15. Glycerol-3-phosphate acyltransferase (C14:0), EC 2.3.1.15
   Glycerol 3-phosphate + Myristoyl-ACP (n-C14:0ACP) => 1-tetradecanoyl-sn-glycerol 3-phosphate + Acyl carrier protein  (cytosol)

16. 1-tetradecanoyl-sn-glycerol 3-phosphate O-acyltransferase (n-C14:0), EC 2.3.1.51
   1-tetradecanoyl-sn-glycerol 3-phosphate + Myristoyl-ACP (n-C14:0ACP) => Acyl carrier protein + 1,2-ditetradecanoyl-sn-glycerol 3-phosphate  (cytosol)
   Genes: ST2760735727

17. CDP-diacylglycerol synthetase (n-C14:0), EC 2.7.7.41
   CTP + H+ + 1,2-ditetradecanoyl-sn-glycerol 3-phosphate => CDP-1,2-ditetradecanoylglycerol + Diphosphate  (cytosol)

18. Phosphatidylglycerol synthase (n-C14:0)
   CDP-1,2-ditetradecanoylglycerol + Glycerol 3-phosphate => CMP + H+ + Phosphatidylglycerophosphate (ditetradecanoyl, n-C14:0)  (cytosol)

19. Phosphatidylglycerol phosphate phosphatase (n-C14:0)
   H2O + Phosphatidylglycerophosphate (ditetradecanoyl, n-C14:0) => Phosphatidylglycerol (ditetradecanoyl, n-C14:0) + Phosphate  (cytosol)
   Genes: ST2760735338

20. Phosphatidate phosphatase (n-C14:0)
   H2O + 1,2-ditetradecanoyl-sn-glycerol 3-phosphate => 1,2-Diacyl-sn-glycerol (ditetradecanoyl, n-C14:0) + Phosphate  (cytosol)
   Genes: ST2760735338

21. Diacylglycerol kinase (n-C14:0)
   1,2-Diacyl-sn-glycerol (ditetradecanoyl, n-C14:0) + ATP => ADP + H+ + 1,2-ditetradecanoyl-sn-glycerol 3-phosphate  (cytosol)
   Genes: ST2760736735

22. Glycerol-3-phosphate acyltransferase (C14:1), EC 2.3.1.15
   Glycerol 3-phosphate + Cis-tetradec-7-enoyl-[acyl-carrier protein] (n-C14:1) => 1-tetradec-7-enoyl-sn-glycerol 3-phosphate + Acyl carrier protein  (cytosol)

23. 1-tetradec-7-enoyl-sn-glycerol 3-phosphate O-acyltransferase (n-C14:1), EC 2.3.1.51
   1-tetradec-7-enoyl-sn-glycerol 3-phosphate + Cis-tetradec-7-enoyl-[acyl-carrier protein] (n-C14:1) => Acyl carrier protein + 1,2-ditetradec-7-enoyl-sn-glycerol 3-phosphate  (cytosol)
   Genes: ST2760735727

24. CDP-diacylglycerol synthetase (n-C14:1), EC 2.7.7.41
   CTP + H+ + 1,2-ditetradec-7-enoyl-sn-glycerol 3-phosphate => CDP-1,2-ditetradec-7-enoylglycerol + Diphosphate  (cytosol)

25. Phosphatidylglycerol synthase (n-C14:1)
   CDP-1,2-ditetradec-7-enoylglycerol + Glycerol 3-phosphate => CMP + H+ + Phosphatidylglycerophosphate (ditetradec-7-enoyl, n-C14:1)  (cytosol)

26. Phosphatidylglycerol phosphate phosphatase (n-C14:1)
   H2O + Phosphatidylglycerophosphate (ditetradec-7-enoyl, n-C14:1) => Phosphatidylglycerol (ditetradec-7-enoyl, n-C14:1) + Phosphate  (cytosol)
   Genes: ST2760735338

27. Phosphatidate phosphatase (n-C14:1)
   H2O + 1,2-ditetradec-7-enoyl-sn-glycerol 3-phosphate => 1,2-Diacyl-sn-glycerol (ditetradec-7-enoyl, n-C14:1) + Phosphate  (cytosol)
   Genes: ST2760735338

28. Diacylglycerol kinase (n-C14:1)
   1,2-Diacyl-sn-glycerol (ditetradec-7-enoyl, n-C14:1) + ATP => ADP + H+ + 1,2-ditetradec-7-enoyl-sn-glycerol 3-phosphate  (cytosol)
   Genes: ST2760736735

29. Glycerol-3-phosphate acyltransferase (C16:0), EC 2.3.1.15
   Glycerol 3-phosphate + Palmitoyl-ACP (n-C16:0ACP) => 1-hexadecanoyl-sn-glycerol 3-phosphate + Acyl carrier protein  (cytosol)

30. 1-hexadecanoyl-sn-glycerol 3-phosphate O-acyltransferase (n-C16:0), EC 2.3.1.51
   1-hexadecanoyl-sn-glycerol 3-phosphate + Palmitoyl-ACP (n-C16:0ACP) => Acyl carrier protein + 1,2-dihexadecanoyl-sn-glycerol 3-phosphate  (cytosol)
   Genes: G_ST2760735727 or ST2760741887

31. CDP-diacylglycerol synthetase (n-C16:0), EC 2.7.7.41
   CTP + H+ + 1,2-dihexadecanoyl-sn-glycerol 3-phosphate => CDP-1,2-dihexadecanoylglycerol + Diphosphate  (cytosol)
   Genes: ST2760737146

32. CDPPT160
   CDP-1,2-dihexadecanoylglycerol + Myo-Inositol => CMP + H+ + Phosphatidyl 1D myo inositol  (cytosol)
   Genes: ST2760741541

33. Phosphatidylglycerol synthase (n-C16:0), EC 2.7.8.5
   CDP-1,2-dihexadecanoylglycerol + Glycerol 3-phosphate => CMP + H+ + Phosphatidylglycerophosphate (dihexadecanoyl, n-C16:0)  (cytosol)
   Genes: G_ST2760737008 or ST2760741695

34. Phosphatidylglycerol phosphate phosphatase (n-C16:0), EC 3.1.3.27
   H2O + Phosphatidylglycerophosphate (dihexadecanoyl, n-C16:0) => Phosphatidylglycerol (dihexadecanoyl, n-C16:0) + Phosphate  (cytosol)
   Genes: ST2760735338

35. Phosphatidylserine syntase (n-C16:0), EC 2.7.8.8
   CDP-1,2-dihexadecanoylglycerol + L-Serine => CMP + H+ + Phosphatidylserine (dihexadecanoyl, n-C16:0)  (cytosol)

36. Phosphatidylserine decarboxylase (n-C16:0), EC 4.1.1.65
   H+ + Phosphatidylserine (dihexadecanoyl, n-C16:0) => CO2 + Phosphatidylethanolamine (dihexadecanoyl, n-C16:0)  (cytosol)

37. Phosphatidate phosphatase (n-C16:0), EC 3.1.3.4
   H2O + 1,2-dihexadecanoyl-sn-glycerol 3-phosphate => 1,2-Diacyl-sn-glycerol (dihexadecanoyl, n-C16:0) + Phosphate  (cytosol)
   Genes: G_ST2760734960 or ST2760735338

38. Diacylglycerol kinase (n-C16:0), EC 2.7.1.107
   1,2-Diacyl-sn-glycerol (dihexadecanoyl, n-C16:0) + ATP => ADP + H+ + 1,2-dihexadecanoyl-sn-glycerol 3-phosphate  (cytosol)
   Genes: ST2760736735

39. Glycerol-3-phosphate acyltransferase (C16:1), EC 2.3.1.15
   Glycerol 3-phosphate + Cis-hexadec-9-enoyl-[acyl-carrier protein] (n-C16:1) => 1-hexadec-9-enoyl-sn-glycerol 3-phosphate + Acyl carrier protein  (cytosol)

40. 1-hexadec-7-enoyl-sn-glycerol 3-phosphate O-acyltransferase (n-C16:1), EC 2.3.1.51
   1-hexadec-9-enoyl-sn-glycerol 3-phosphate + Cis-hexadec-9-enoyl-[acyl-carrier protein] (n-C16:1) => Acyl carrier protein + 1,2-dihexadec-9-enoyl-sn-glycerol 3-phosphate  (cytosol)
   Genes: ST2760735727

41. CDP-diacylglycerol synthetase (n-C16:1), EC 2.7.7.41
   CTP + H+ + 1,2-dihexadec-9-enoyl-sn-glycerol 3-phosphate => CDP-1,2-dihexadec-9-enoylglycerol + Diphosphate  (cytosol)

42. Phosphatidylglycerol synthase (n-C16:1), EC 2.7.8.5
   CDP-1,2-dihexadec-9-enoylglycerol + Glycerol 3-phosphate => CMP + H+ + Phosphatidylglycerophosphate (dihexadec-9-enoyl, n-C16:1)  (cytosol)

43. Phosphatidylglycerol phosphate phosphatase (n-C16:1), EC 3.1.3.27
   H2O + Phosphatidylglycerophosphate (dihexadec-9-enoyl, n-C16:1) => Phosphatidylglycerol (dihexadec-9-enoyl, n-C16:1) + Phosphate  (cytosol)
   Genes: ST2760735338

44. Phosphatidate phosphatase (n-C16:1)
   H2O + 1,2-dihexadec-9-enoyl-sn-glycerol 3-phosphate => 1,2-Diacyl-sn-glycerol (dihexadec-9-enoyl, n-C16:1) + Phosphate  (cytosol)
   Genes: ST2760735338

45. Diacylglycerol kinase (n-C16:1)
   1,2-Diacyl-sn-glycerol (dihexadec-9-enoyl, n-C16:1) + ATP => ADP + H+ + 1,2-dihexadec-9-enoyl-sn-glycerol 3-phosphate  (cytosol)
   Genes: ST2760736735

46. Glycerol-3-phosphate acyltransferase (C18:0), EC 2.3.1.15
   Glycerol 3-phosphate + Octadecanoyl-ACP (n-C18:0ACP) => 1-octadecanoyl-sn-glycerol 3-phosphate + Acyl carrier protein  (cytosol)

47. 1-octadecanoyl-sn-glycerol 3-phosphate O-acyltransferase (n-C18:0), EC 2.3.1.51
   1-octadecanoyl-sn-glycerol 3-phosphate + Octadecanoyl-ACP (n-C18:0ACP) => Acyl carrier protein + 1,2-dioctadecanoyl-sn-glycerol 3-phosphate  (cytosol)
   Genes: ST2760735727

48. CDP-diacylglycerol synthetase (n-C18:0), EC 2.7.7.41
   CTP + H+ + 1,2-dioctadecanoyl-sn-glycerol 3-phosphate => CDP-1,2-dioctadecanoylglycerol + Diphosphate  (cytosol)

49. Phosphatidylserine syntase (n-C18:0), EC 2.7.8.8
   CDP-1,2-dioctadecanoylglycerol + L-Serine => CMP + H+ + Phosphatidylserine (dioctadecanoyl, n-C18:0)  (cytosol)

50. Phosphatidylserine decarboxylase (n-C18:0), EC 4.1.1.65
   H+ + Phosphatidylserine (dioctadecanoyl, n-C18:0) => CO2 + Phosphatidylethanolamine (dioctadecanoyl, n-C18:0)  (cytosol)

51. Phosphatidate phosphatase (n-C18:0)
   H2O + 1,2-dioctadecanoyl-sn-glycerol 3-phosphate => 1,2-Diacyl-sn-glycerol (dioctadecanoyl, n-C18:0) + Phosphate  (cytosol)
   Genes: ST2760735338

52. Diacylglycerol kinase (n-C18:0)
   1,2-Diacyl-sn-glycerol (dioctadecanoyl, n-C18:0) + ATP => ADP + H+ + 1,2-dioctadecanoyl-sn-glycerol 3-phosphate  (cytosol)
   Genes: ST2760736735

53. Glycerol-3-phosphate acyltransferase (C18:1), EC 2.3.1.15
   Glycerol 3-phosphate + Cis-octadec-11-enoyl-[acyl-carrier protein] (n-C18:1) => 1-octadec-11-enoyl-sn-glycerol 3-phosphate + Acyl carrier protein  (cytosol)

54. 1-octadec-7-enoyl-sn-glycerol 3-phosphate O-acyltransferase (n-C18:1), EC 2.3.1.51
   1-octadec-11-enoyl-sn-glycerol 3-phosphate + Cis-octadec-11-enoyl-[acyl-carrier protein] (n-C18:1) => Acyl carrier protein + 1,2-dioctadec-11-enoyl-sn-glycerol 3-phosphate  (cytosol)
   Genes: ST2760735727

55. CDP-diacylglycerol synthetase (n-C18:1), EC 2.7.7.41
   CTP + H+ + 1,2-dioctadec-11-enoyl-sn-glycerol 3-phosphate => CDP-1,2-dioctadec-11-enoylglycerol + Diphosphate  (cytosol)

56. Phosphatidylglycerol synthase (n-C18:1), EC 2.7.8.5
   CDP-1,2-dioctadec-11-enoylglycerol + Glycerol 3-phosphate => CMP + H+ + Phosphatidylglycerophosphate (dioctadec-11-enoyl, n-C18:1)  (cytosol)

57. Phosphatidylglycerol phosphate phosphatase (n-C18:1), EC 3.1.3.27
   H2O + Phosphatidylglycerophosphate (dioctadec-11-enoyl, n-C18:1) => Phosphatidylglycerol (dioctadec-11-enoyl, n-C18:1) + Phosphate  (cytosol)
   Genes: ST2760735338

58. Phosphatidate phosphatase (n-C18:1)
   H2O + 1,2-dioctadec-11-enoyl-sn-glycerol 3-phosphate => 1,2-Diacyl-sn-glycerol (dioctadec-11-enoyl, n-C18:1) + Phosphate  (cytosol)
   Genes: ST2760735338

59. Diacylglycerol kinase (n-C18:1)
   1,2-Diacyl-sn-glycerol (dioctadec-11-enoyl, n-C18:1) + ATP => ADP + H+ + 1,2-dioctadec-11-enoyl-sn-glycerol 3-phosphate  (cytosol)
   Genes: ST2760736735

60. Glycerol-3-phosphate dehydrogenase (NAD), EC 1.1.1.94
   Glycerol 3-phosphate + NAD+ <=> Dihydroxyacetone phosphate + H+ + NADH  (cytosol)
   Genes: G_ST2760735834 or ST2760737207 or ST2760738122 or ST2760742885

61. Glycerophosphodiester phosphodiesterase (Glycerophosphoserine), EC 3.1.4.46
   Glycerophosphoserine + H2O => Glycerol 3-phosphate + H+ + L-Serine  (cytosol)
   Genes: G_ST2760741011 or ST2760742087

62. Glycerophosphodiester phosphodiesterase (Glycerophosphoinositol), EC 3.1.4.44
   Sn-Glycero-3-phospho-1-inositol + H2O => Glycerol 3-phosphate + H+ + Myo-Inositol  (cytosol)
   Genes: G_ST2760741011 or ST2760742087

63. Glycerophosphodiester phosphodiesterase (Glycerophosphoinositol), EC 3.1.4.44
   Sn-Glycero-3-phospho-1-inositol + H2O => Glycerol 3-phosphate + H+ + Myo-Inositol  (periplasm)

64. Lysophospholipase L2 (2-acylglycerophosphoethanolamine, n-C16:0), EC 3.1.1.5
   2-Acyl-sn-glycero-3-phosphoethanolamine (n-C16:0) + H2O => Sn-Glycero-3-phosphoethanolamine + H+ + Hexadecanoate (n-C16:0)  (cytosol)
   Genes: ST2760735916

65. Glycerophosphodiester phosphodiesterase (Glycerophosphoethanolamine), EC 3.1.4.46
   Sn-Glycero-3-phosphoethanolamine + H2O => Ethanolamine + Glycerol 3-phosphate + H+  (cytosol)
   Genes: G_ST2760737090 or ST2760739047 or ST2760741011 or ST2760741497 or ST2760741654 or ST2760742087

66. Lysophospholipase L2 (2-acylglycerophosphoethanolamine, n-C18:0), EC 3.1.1.5
   2-Acyl-sn-glycero-3-phosphoethanolamine (n-C18:0) + H2O => Sn-Glycero-3-phosphoethanolamine + H+ + Octadecanoate (n-C18:0)  (cytosol)
   Genes: ST2760735916

67. Lysophospholipase L2 (2-acylglycerophosphoglycerol, n-C14:1)
   2-Acyl-sn-glycero-3-phosphoglycerol (n-C14:1) + H2O => Glycerophosphoglycerol + H+ + Tetradecenoate (n-C14:1)  (cytosol)

68. Glycerophosphodiester phosphodiesterase (Glycerophosphoglycerol), EC 3.1.4.46
   Glycerophosphoglycerol + H2O => Glycerol + Glycerol 3-phosphate + H+  (cytosol)
   Genes: G_ST2760737090 or ST2760741011 or ST2760742087

69. 2-acyl-glycerophospho-ethanolamine acyltransferase (n-C14:1)
   2-Acyl-sn-glycero-3-phosphoethanolamine (n-C14:1) + ATP + Tetradecenoate (n-C14:1) => AMP + Phosphatidylethanolamine (ditetradec-7-enoyl, n-C14:1) + Diphosphate  (cytosol)

70. Lysophospholipase L2 (2-acylglycerophosphoglycerol, n-C16:1)
   2-Acyl-sn-glycero-3-phosphoglycerol (n-C16:1) + H2O => Glycerophosphoglycerol + H+ + Hexadecenoate (n-C16:1)  (cytosol)

71. Phosphatidate phosphatase (periplasmic, n-C12:0)
   H2O + 1,2-didodecanoyl-sn-glycerol 3-phosphate => 1,2-Diacyl-sn-glycerol (didodecanoyl, n-C12:0) + Phosphate  (periplasm)
   Genes: ST2760735338

72. Phosphatidate phosphatase (periplasmic, n-C14:0)
   H2O + 1,2-ditetradecanoyl-sn-glycerol 3-phosphate => 1,2-Diacyl-sn-glycerol (ditetradecanoyl, n-C14:0) + Phosphate  (periplasm)
   Genes: ST2760735338

73. Phosphatidate phosphatase (periplasmic, n-C16:0), EC 3.1.3.4
   H2O + 1,2-dihexadecanoyl-sn-glycerol 3-phosphate => 1,2-Diacyl-sn-glycerol (dihexadecanoyl, n-C16:0) + Phosphate  (periplasm)
   Genes: ST2760735338

74. Phosphatidate phosphatase (periplasmic, n-C18:0)
   H2O + 1,2-dioctadecanoyl-sn-glycerol 3-phosphate => 1,2-Diacyl-sn-glycerol (dioctadecanoyl, n-C18:0) + Phosphate  (periplasm)
   Genes: ST2760735338

75. Phosphatidate phosphatase (periplasmic, n-C18:1)
   H2O + 1,2-dioctadec-11-enoyl-sn-glycerol 3-phosphate => 1,2-Diacyl-sn-glycerol (dioctadec-11-enoyl, n-C18:1) + Phosphate  (periplasm)
   Genes: ST2760735338

76. Phosphatidylglycerol phosphate phosphatase (periplasm, n-C14:0)
   H2O + Phosphatidylglycerophosphate (ditetradecanoyl, n-C14:0) => Phosphatidylglycerol (ditetradecanoyl, n-C14:0) + Phosphate  (periplasm)
   Genes: ST2760735338

77. Phospholipase A2 (phosphatidylglycerol, n-C14:0) (periplasm)
   H2O + Phosphatidylglycerol (ditetradecanoyl, n-C14:0) => 1-Acyl-sn-glycero-3-phosphoglycerol (n-C14:0) + H+ + Tetradecanoate (n-C14:0)  (periplasm)

78. Lysophospholipase L1 (2-acylglycerophosphoglycerol, n-C14:0) (periplasm)
   1-Acyl-sn-glycero-3-phosphoglycerol (n-C14:0) + H2O => Glycerophosphoglycerol + H+ + Tetradecanoate (n-C14:0)  (periplasm)

79. Phosphatidylglycerol phosphate phosphatase (periplasm, n-C14:1)
   H2O + Phosphatidylglycerophosphate (ditetradec-7-enoyl, n-C14:1) => Phosphatidylglycerol (ditetradec-7-enoyl, n-C14:1) + Phosphate  (periplasm)
   Genes: ST2760735338

80. Cardiolipin synthase (periplasmic, n-C14:1)
   2 Phosphatidylglycerol (ditetradec-7-enoyl, n-C14:1) <=> Cardiolipin (tetratetradec-7-enoyl, n-C14:1) + Glycerol  (periplasm)

81. Cardiolipin hydrolase (periplasm, n-C14:1)
   Cardiolipin (tetratetradec-7-enoyl, n-C14:1) + H2O => H+ + 1,2-ditetradec-7-enoyl-sn-glycerol 3-phosphate + Phosphatidylglycerol (ditetradec-7-enoyl, n-C14:1)  (periplasm)

82. Phosphatidate phosphatase (periplasmic, n-C14:1)
   H2O + 1,2-ditetradec-7-enoyl-sn-glycerol 3-phosphate => 1,2-Diacyl-sn-glycerol (ditetradec-7-enoyl, n-C14:1) + Phosphate  (periplasm)
   Genes: ST2760735338

83. Phospholipase A1 (phosphatidylglycerol, n-C14:1) (periplasm)
   H2O + Phosphatidylglycerol (ditetradec-7-enoyl, n-C14:1) => 2-Acyl-sn-glycero-3-phosphoglycerol (n-C14:1) + H+ + Tetradecenoate (n-C14:1)  (periplasm)

84. Cardiolipin synthase (periplasmic, n-C16:1)
   2 Phosphatidylglycerol (dihexadec-9-enoyl, n-C16:1) <=> Cardiolipin (tetrahexadec-9-enoyl, n-C16:1) + Glycerol  (periplasm)

85. Cardiolipin hydrolase (periplasm, n-C16:1)
   Cardiolipin (tetrahexadec-9-enoyl, n-C16:1) + H2O => H+ + 1,2-dihexadec-9-enoyl-sn-glycerol 3-phosphate + Phosphatidylglycerol (dihexadec-9-enoyl, n-C16:1)  (periplasm)

86. Phosphatidate phosphatase (periplasmic, n-C16:1)
   H2O + 1,2-dihexadec-9-enoyl-sn-glycerol 3-phosphate => 1,2-Diacyl-sn-glycerol (dihexadec-9-enoyl, n-C16:1) + Phosphate  (periplasm)
   Genes: ST2760735338

87. Phospholipase A1 (phosphatidylglycerol, n-C16:1) (periplasm)
   H2O + Phosphatidylglycerol (dihexadec-9-enoyl, n-C16:1) => 2-Acyl-sn-glycero-3-phosphoglycerol (n-C16:1) + H+ + Hexadecenoate (n-C16:1)  (periplasm)

88. Phosphatidylglycerol phosphate phosphatase (periplasm, n-C16:0), EC 3.1.3.27
   H2O + Phosphatidylglycerophosphate (dihexadecanoyl, n-C16:0) => Phosphatidylglycerol (dihexadecanoyl, n-C16:0) + Phosphate  (periplasm)
   Genes: ST2760735338

89. Phospholipase A2 (phosphatidylglycerol, n-C16:0) (periplasm)
   H2O + Phosphatidylglycerol (dihexadecanoyl, n-C16:0) => 1-Acyl-sn-glycero-3-phosphoglycerol (n-C16:0) + H+ + Hexadecanoate (n-C16:0)  (periplasm)

90. Lysophospholipase L1 (2-acylglycerophosphoglycerol, n-C16:0) (periplasm)
   1-Acyl-sn-glycero-3-phosphoglycerol (n-C16:0) + H2O => Glycerophosphoglycerol + H+ + Hexadecanoate (n-C16:0)  (periplasm)

91. Phosphatidylglycerol phosphate phosphatase (periplasm, n-C16:1), EC 3.1.3.27
   H2O + Phosphatidylglycerophosphate (dihexadec-9-enoyl, n-C16:1) => Phosphatidylglycerol (dihexadec-9-enoyl, n-C16:1) + Phosphate  (periplasm)
   Genes: ST2760735338

92. Phosphatidylglycerol phosphate phosphatase (periplasm, n-C18:1), EC 3.1.3.27
   H2O + Phosphatidylglycerophosphate (dioctadec-11-enoyl, n-C18:1) => Phosphatidylglycerol (dioctadec-11-enoyl, n-C18:1) + Phosphate  (periplasm)
   Genes: ST2760735338

93. Phospholipase A2 (phosphatidylglycerol, n-C18:1) (periplasm)
   H2O + Phosphatidylglycerol (dioctadec-11-enoyl, n-C18:1) => 1-Acyl-sn-glycero-3-phosphoglycerol (n-C18:1) + H+ + Octadecenoate (n-C18:1)  (periplasm)

94. Lysophospholipase L1 (2-acylglycerophosphoglycerol, n-C18:1) (periplasm)
   1-Acyl-sn-glycero-3-phosphoglycerol (n-C18:1) + H2O => Glycerophosphoglycerol + H+ + Octadecenoate (n-C18:1)  (periplasm)

95. Phospholipase A1 (phosphatidylethanolamine, n-C12:0) (periplasm)
   H2O + Phosphatidylethanolamine (didodecanoyl, n-C12:0) => 2-Acyl-sn-glycero-3-phosphoethanolamine (n-C12:0) + Dodecanoate (n-C12:0) + H+  (periplasm)

96. Phospholipase A1 (phosphatidylethanolamine, n-C14:0) (periplasm)
   H2O + Phosphatidylethanolamine (ditetradecanoyl, n-C14:0) => 2-Acyl-sn-glycero-3-phosphoethanolamine (n-C14:0) + H+ + Tetradecanoate (n-C14:0)  (periplasm)

97. Phospholipase A1 (phosphatidylethanolamine, n-C14:1) (periplasm)
   H2O + Phosphatidylethanolamine (ditetradec-7-enoyl, n-C14:1) => 2-Acyl-sn-glycero-3-phosphoethanolamine (n-C14:1) + H+ + Tetradecenoate (n-C14:1)  (periplasm)

98. Phospholipase A1 (phosphatidylethanolamine, n-C16:0) (periplasm), EC 3.1.1.32
   H2O + Phosphatidylethanolamine (dihexadecanoyl, n-C16:0) => 2-Acyl-sn-glycero-3-phosphoethanolamine (n-C16:0) + H+ + Hexadecanoate (n-C16:0)  (periplasm)

99. Phospholipase A1 (phosphatidylethanolamine, n-C18:0) (periplasm), EC 3.1.1.32
   H2O + Phosphatidylethanolamine (dioctadecanoyl, n-C18:0) => 2-Acyl-sn-glycero-3-phosphoethanolamine (n-C18:0) + H+ + Octadecanoate (n-C18:0)  (periplasm)

100. Phospholipase A1 (phosphatidylethanolamine, n-C18:1) (periplasm)
   H2O + Phosphatidylethanolamine (dioctadec-11-enoyl, n-C18:1) => 2-Acyl-sn-glycero-3-phosphoethanolamine (n-C18:1) + H+ + Octadecenoate (n-C18:1)  (periplasm)

101. Phospholipase A2 (phosphatidylglycerol, n-C12:0) (periplasm)
   H2O + Phosphatidylglycerol (didodecanoyl, n-C12:0) => 1-Acyl-sn-glycero-3-phosphoglycerol (n-C12:0) + Dodecanoate (n-C12:0) + H+  (periplasm)

102. Lysophospholipase L1 (2-acylglycerophosphoglycerol, n-C12:0) (periplasm)
   1-Acyl-sn-glycero-3-phosphoglycerol (n-C12:0) + H2O => Dodecanoate (n-C12:0) + Glycerophosphoglycerol + H+  (periplasm)

Genes: ST2760735727, G_ST2760735727, ST2760741887, G_ST2760735297, ST2760737184, ST2760741541, ST2760736735, ST2760737146, G_ST2760735834, ST2760737207, ST2760738122, ST2760742885, G_ST2760737090, ST2760741011, ST2760742087, ST2760739047, ST2760741497, ST2760741654, G_ST2760741011, ST2760735916, ST2760735338, G_ST2760734960, G_ST2760737008, ST2760741695